Organism: Mus musculus
Category: Metabolite Pathway / Metabolic

Summary
A triglyceride (TG, triacylglycerol, TAG, or triacylglyceride) is an ester derived from glycerol and three fatty acids. Triglycerides are the main constituents of body fat in humans and other animals, as well as vegetable fat. They are also present in the blood to enable the bidirectional transference of adipose fat and blood glucose from the liver, and are a major component of human skin oils. (Wikipedia) De novo biosynthesis of triglycerides is also known as the phosphatidic acid pathway, and it is mainly associated with the liver and adipose tissue. All membrane-localized enzymes are coloured dark green in the image. First, dihydroxyacetone phosphate (or glycerone phosphate) from glycolysis is used by the cytosolic enzyme glycerol-3-phosphate dehydrogenase [NAD(+)] to synthesize sn-glycerol 3-phosphate. Second, the mitochondrial outer membrane enzyme glycerol-3-phosphate acyltransferase esterifies an acyl-group to the sn-1 position of sn-glycerol 3-phosphate to form 1-acyl-sn-glycerol 3-phosphate (lysophosphatidic acid or LPA). The next three steps are localized to the endoplasmic reticulum membrane. The enzyme 1-acyl-sn-glycerol-3-phosphate acyltransferase converts LPA into phosphatidic acid (1,2-diacyl-sn-glycerol 3-phosphate) by esterifying an acyl-group to the sn-2 position of the glycerol backbone. Next, magnesium-dependent phosphatidate phosphatase catalyzes the conversion of phosphatidic acid into diacylglycerol. Last, the enzyme diacylglycerol O-acyltransferase synthesizes triacylglycerol from diacylglycerol and a fatty acyl-CoA.

Proteins
Glycerol-3-phosphate dehydrogenase [NAD(+)], cytoplasmic (Gpd1, P13707); Glycerol-3-phosphate dehydrogenase [NAD(+)], cytoplasmic (Gpd1, Q5DTS5); Glycerol-3-phosphate acyltransferase; 1-acyl-sn-glycerol-3-phosphate acyltransferase

Genes in the diagram
Gpam, Agpat1, Lpin1, Dgat1

Metabolites
Coenzyme A; DG(20:0/20:5(5Z,8Z,11Z,14Z,17Z)/0:0); Dihydroxyacetone phosphate; Eicosadienoyl-CoA; Eicosanoyl-CoA; Eicosapentaenoyl-CoA; Glycerol 3-phosphate; Hydrogen Ion; LysoPA(20:0/0:0); NAD; NADH; PA(20:0/20:5(5Z,8Z,11Z,14Z,17Z)); Phosphate; TG(20:0/20:5(5Z,8Z,11Z,14Z,17Z)/20:2(11Z,14Z)); Water

Reactions among these elements
1. Dihydroxyacetone phosphate + NADH => Glycerol 3-phosphate + NAD; catalysed by Glycerol-3-phosphate dehydrogenase [NAD(+)], cytoplasmic (Gpd1)
2. Eicosanoyl-CoA + Glycerol 3-phosphate => Coenzyme A + LysoPA(20:0/0:0); catalysed by Glycerol-3-phosphate acyltransferase (Gpam)
3. LysoPA(20:0/0:0) + Eicosapentaenoyl-CoA => Coenzyme A + PA(20:0/20:5(5Z,8Z,11Z,14Z,17Z)); catalysed by 1-Acyl-sn-glycerol-3-phosphate acyltransferase (Agpat2)
4. PA(20:0/20:5(5Z,8Z,11Z,14Z,17Z)) + Water => DG(20:0/20:5(5Z,8Z,11Z,14Z,17Z)/0:0) + Phosphate; catalysed by Phosphatidate phosphatase (Lpin1)
5. DG(20:0/20:5(5Z,8Z,11Z,14Z,17Z)/0:0) + Eicosadienoyl-CoA => TG(20:0/20:5(5Z,8Z,11Z,14Z,17Z)/20:2(11Z,14Z)) + Coenzyme A; catalysed by Diacylglycerol O-acyltransferase

References
PMID 3027100, PMID 3755721, PMID 3015943, PMID 1721057, PMID 16682971, PMID 16141072, PMID 9299423, PMID 14656967, PMID 15367102, PMID 11792863, PMID 11138012, PMID 9789033

Pathway: De Novo Triacylglycerol Biosynthesis TG(20:0/20:5(5Z,8Z,11Z,14Z,17Z)/20:2(11Z,14Z)) (SMP0140569)